One subsystem of AGORA2 Lactobacillus rhamnosus Lc 705, a genome-scale metabolic model of Lactobacillus rhamnosus Lc 705, version 2.01: 15 reactions and 28 genes.
Reactions are grouped by the subsystem they have in other AGORA2 strains.

1. 6-phospho-beta-galactosidase, EC 3.2.1.85
   H2O + Lactose 6-phosphate ⇌ 6-Phospho-D-galactose + D-glucose  (cytoplasm)

2. 6-phospho-beta-galactosidase, EC 3.2.1.85
   H2O + Lactose 6-phosphate ⇌ 6-Phospho-D-galactose + beta D-glucose  (cytoplasm)
   Genes: LC705_RS14085 or lacG or LC705_RS01475 or lacG or LC705_RS02940 or WP_003589794.1

3. galactose-6-phosphate isomerase, EC 5.3.1.26
   6-Phospho-D-galactose ⇌ D-Tagatose 6-phosphate  (cytoplasm)
   Genes: LC705_RS03030 or LC705_RS03025

4. 3-Ketolactose galactohydrolase
   3-Ketolactose + H2O ⇌ 3-Keto-beta-D-galactose + beta D-glucose  (cytoplasm)
   Genes: WP_012807385.1 or LC705_RS01540 or EL173_RS01675 or WP_004559688.1

5. 2-dehydro-3-deoxy-6-phosphogalactonate aldolase, EC 4.1.2.21
   2-Dehydro-3-deoxy-D-galactonate 6-phosphate ⇌ Glyceraldehyde 3-phosphate + Pyruvate  (cytoplasm)
   Genes: EL173_RS03020 or EL173_RS02565

6. Tagatose-bisphosphate aldolase, EC 4.1.2.40
   D-Tagatose 1,6-biphosphate ⇌ Dihydroxyacetone phosphate + Glyceraldehyde 3-phosphate  (cytoplasm)
   Genes: LC705_RS12230 or LC705_RS03020 or LC705_RS01900

7. D-Tagatose 1-Phosphate D-Glyceraldehyde-3-Phosphate-Lyase
   D-Tagatose 1-phosphate ⇌ Dihydroxyacetone phosphate + D-Glyceraldehyde  (cytoplasm)

8. Ketohexokinase (D-Tagatose)
   ATP + D-tagatose → ADP + H+ + D-Tagatose 1-phosphate  (cytoplasm)

9. b-galactosidase, EC 3.2.1.23
   H2O + Lactose → D-Galactose + D-glucose  (cytoplasm)
   Genes: LC705_RS14035 or LC705_RS01540 or WP_012807385.1 or WP_004559688.1 or EL173_RS01675 or LC705_RS14040 or WP_004559688.1 or EL173_RS01675 or LC705_RS01540 or WP_012807385.1

10. Galactokinase, EC 2.7.1.6
   ATP + D-Galactose → ADP + D-galactopyranose 1-phosphate + H+  (cytoplasm)
   Genes: EL173_RS03205 or LC705_RS14030 or LC705_RS02950

11. Galactose-1-Phosphate Uridylyltransferase, EC 2.7.7.10, 2.7.7.64
   D-galactopyranose 1-phosphate + H+ + UTP ⇌ Diphosphate + UDP-D-galactose(2-)  (cytoplasm)
   Genes: EL173_RS03215 or LC705_RS02960

12. UDPglucose 4-Epimerase, EC 5.1.3.2
   UDPglucose ⇌ UDP-D-galactose(2-)  (cytoplasm)
   Genes: LC705_RS02955 or LC705_RS09560

13. UDPglucose-Hexose-1-Phosphate Uridylyltransferase, EC 2.7.7.12
   D-galactopyranose 1-phosphate + UDPglucose ⇌ D-Glucose 1-phosphate + UDP-D-galactose(2-)  (cytoplasm)

14. UTP-Glucose-1-Phosphate Uridylyltransferase, EC 2.7.7.9
   D-Glucose 1-phosphate + H+ + UTP ⇌ Diphosphate + UDPglucose  (cytoplasm)
   Genes: LC705_RS05445 or WP_005688890.1

15. 1,4-Lactone hydroxyacylhydrolase
   1,4-Lactone + H2O ⇌ 4-Hydroxyacid + H+  (cytoplasm)
   Genes: pth

Subsystem: Galactose metabolism